D-Alanine metabolism in Pseudomonas putida KT2440
Subsystem of RA6 (SystemsBioinformatics/pub-data), a genome-scale metabolic model of Pseudomonas putida KT2440. It holds 3 reactions and 7 genes.

reaction | equation | compartment | EC | gene rule | PMID
R00401: alanine racemase | L-Alanine <=> D-Alanine | system | 5.1.1.1 | PP_5269 or PP_3722 | -
R01150: D-alanine:D-alanine ligase (ADP-forming) | ATP + 2 D-Alanine <=> ADP + Orthophosphate + D-Alanyl-D-alanine | system | 6.3.2.4 | PP_1339 or PP_4346 or PP_5673 | -
R02718: D-Alanine:poly(ribitol phosphate) ligase (AMP-forming) | ATP + D-Alanine + Poly(ribitol phosphate) => Diphosphate + AMP + O-D-Alanyl-poly(ribitol phosphate) | system | 6.1.1.13 | PP_4243 or PP_4219 | -